N-glycan degradation in Streptococcus mutans M230
Subsystem of AGORA2 Streptococcus mutans M230, a genome-scale metabolic model of Streptococcus mutans M230, version 2.01. It holds 3 reactions and 2 genes.

- CMP-N-acetyl-beta-neuraminate(2-) + alpha-N-acetylneuraminosyl-(2->3)-beta-D-galactosyl-(1->4)-beta-D-glucosylceramide(1-) ⇌ CMP + GD3 + proton in the cytosol. CMP-N-acetylneuraminate:alpha-N-acetylneuraminyl-2,3-beta-D-galactoside alpha-2,8-N-acetylneuraminyltransferase, encoded by SMU108_RS05815.
- alpha-N-Acetylneuraminyl-2,3-beta-D-galactosyl-R + CMP-N-acetyl-beta-neuraminate(2-) ⇌ alpha-N-Acetylneuraminyl-2,8-alpha-N-acetylneuraminyl-2,3-beta-D- galactosyl-R + CMP + proton in the cytosol. CMP-N-acetylneuraminate:alpha-N-acetylneuraminyl-2,3-beta-D-galactoside alpha-2,8-N-acetylneuraminyltransferase, encoded by SMU108_RS05815.
- D-Fuconate ⇌ 2-Dehydro-3-deoxy-D-fuconate + Water in the cytosol. D-Fuconate hydro-lyase, encoded by WP_002267636.1.

Genes: SMU108_RS05815, WP_002267636.1